One subsystem of Recon4_BRCA (SysBioChalmers/EnzymeConstrained_humanModels), a genome-scale metabolic model of Homo sapiens: 73 reactions and 31 genes.

- (alpha-D-mannosyl)7-beta-D-mannosyl-diacetylchitobiosyl-L-asparagine, isoform B (protein) [endoplasmic reticulum] => (alpha-D-mannosyl)7-beta-D-mannosyl-diacetylchitobiosyl-L-asparagine, isoform B (protein) [Golgi apparatus]. HMR_7300, no gene assigned.
- 3alpha,7alpha,12alpha-trihydroxy-5beta-cholestanate [cytosol] <=> 3alpha,7alpha,12alpha-trihydroxy-5beta-cholestanate [endoplasmic reticulum]. HMR_1619 (EC 6.2.1.7), encoded by SLC27A5 or SLC27A2.
- 25(R)THCA-CoA [cytosol] <=> 25(R)THCA-CoA [endoplasmic reticulum]. 7Alpha-Hydroxycholest-4-En-3-One 12Alpha-Hydroxylase (EC 1.14.13.95), encoded by CYP8B1.
- 3alpha,7alpha-dihydroxy-5beta-cholestanate [cytosol] <=> 3alpha,7alpha-dihydroxy-5beta-cholestanate [endoplasmic reticulum]. HMR_1695, no gene assigned.
- cholate [cytosol] <=> cholate [endoplasmic reticulum]. HMR_1850, no gene assigned.
- (alpha-D-mannosyl)8-beta-D-mannosyl-diacetylchitobiosyl-L-asparagine (protein) [endoplasmic reticulum] => (alpha-D-mannosyl)8-beta-D-mannosyl-diacetylchitobiosyl-L-asparagine (protein) [Golgi apparatus]. HMR_7307, no gene assigned.
- 5beta-cholestan-3alpha,7alpha,12alpha-triol [cytosol] <=> 5beta-cholestan-3alpha,7alpha,12alpha-triol [endoplasmic reticulum]. HMR_1809, no gene assigned.
- cholesterol-ester pool [cytosol] <=> cholesterol-ester pool [endoplasmic reticulum]. HMR 0020, no gene assigned.
- PC-LD pool [cytosol] <=> PC-LD pool [endoplasmic reticulum]. HMR_0461, encoded by PCTP.
- TAG-LD pool [cytosol] <=> TAG-LD pool [endoplasmic reticulum]. HMR_0664, encoded by DAGLA or DAGLB.
- ceramide pool [cytosol] <=> ceramide pool [endoplasmic reticulum]. HMR_0730, encoded by VAPA or CERT1 or VAPB or CSNK1G2 or PPM1L or PRKD1.
- 5(S)-HETE [cytosol] => 5(S)-HETE [endoplasmic reticulum]. HMR 0966, no gene assigned.
- GSH [cytosol] <=> GSH [endoplasmic reticulum]. HMR_1035, no gene assigned.
- 10,11-dihydro-LTB4-CoA [cytosol] => 10,11-dihydro-LTB4-CoA [endoplasmic reticulum]. HMR_1269, no gene assigned.
- 2 H+ [cytosol] + prostaglandin G1 [cytosol] <=> H2O [endoplasmic reticulum] + prostaglandin H1 [cytosol]. Prostaglandin-Endoperoxide Synthase (EC 1.14.99.1), encoded by PTGS2 or PTGS1.
- leukotriene B5 [cytosol] <=> leukotriene B5 [endoplasmic reticulum]. HMR_2554, no gene assigned.
- L-carnitine [cytosol] <=> L-carnitine [endoplasmic reticulum]. HMR_2777, encoded by SLC22A5.
- bilirubin [cytosol] <=> bilirubin [endoplasmic reticulum]. HMR_4765, no gene assigned.
- glucose-6-phosphate [cytosol] <=> glucose-6-phosphate [endoplasmic reticulum]. HMR_4856, encoded by GPI or SLC37A4.
- inositol [cytosol] => inositol [endoplasmic reticulum]. HMR_4860, no gene assigned.
- UDP-glucose [cytosol] <=> UDP-glucose [endoplasmic reticulum]. HMR_4878, no gene assigned.
- ADP [endoplasmic reticulum] + ATP [cytosol] => ADP [cytosol] + ATP [endoplasmic reticulum]. HMR_4906, no gene assigned.
- formate [cytosol] <=> formate [endoplasmic reticulum]. HMR_4942, encoded by SLC19A1.
- glucose [cytosol] <=> glucose [endoplasmic reticulum]. HMR_5027, encoded by SLC2A1.
- H+ [cytosol] + Pi [cytosol] <=> H+ [endoplasmic reticulum] + Pi [endoplasmic reticulum]. HMR_5342, encoded by SLC17A7 or SLC17A3.
- glucose-6-phosphate [cytosol] + Pi [endoplasmic reticulum] => glucose-6-phosphate [endoplasmic reticulum] + Pi [cytosol]. HMR_6386, encoded by SLC37A4.
- alpha-tocotrienol [cytosol] <=> alpha-tocotrienol [endoplasmic reticulum]. HMR_6425, no gene assigned.
- gamma-tocotrienol [cytosol] <=> gamma-tocotrienol [endoplasmic reticulum]. HMR_6440, no gene assigned.
- gamma-tocopherol [cytosol] <=> gamma-tocopherol [endoplasmic reticulum]. HMR_6463, no gene assigned.
- alpha-tocopherol [cytosol] <=> alpha-tocopherol [endoplasmic reticulum]. HMR_6475, no gene assigned.
- retinol [cytosol] <=> retinol [endoplasmic reticulum]. HMR 6629, no gene assigned.
- triiodothyronine [cytosol] <=> triiodothyronine [endoplasmic reticulum]. HMR_6797, no gene assigned.
- dolichyl-phosphate-D-mannose [cytosol] => dolichyl-phosphate-D-mannose [endoplasmic reticulum]. HMR_7272, no gene assigned.
- G00006 [cytosol] => G00006 [endoplasmic reticulum]. HMR_7273, no gene assigned.
- estradiol-17beta 3-glucuronide [cytosol] <=> estradiol-17beta 3-glucuronide [endoplasmic reticulum]. HMR_7649, encoded by SLCO1A2 or SLCO4A1 or SLCO1B3 or SLCO1B1 or SLCO1C1.
- FADH2 [cytosol] => FADH2 [endoplasmic reticulum]. HMR_7789, no gene assigned.
- estrone 3-sulfate [cytosol] <=> estrone 3-sulfate [endoplasmic reticulum]. HMR 7944, no gene assigned.
- pregnenolone sulfate [cytosol] <=> pregnenolone sulfate [endoplasmic reticulum]. HMR 7947, no gene assigned.
- cholesterol-sulfate [cytosol] <=> cholesterol-sulfate [endoplasmic reticulum]. HMR 7949, no gene assigned.
- estrone-glucuronide [cytosol] <=> estrone-glucuronide [endoplasmic reticulum]. HMR_7963, no gene assigned.
- androsterone-glucuronide [cytosol] <=> androsterone-glucuronide [endoplasmic reticulum]. HMR_7966, no gene assigned.
- etiocholan-3alpha-ol-17-one 3-glucuronide [cytosol] <=> etiocholan-3alpha-ol-17-one 3-glucuronide [endoplasmic reticulum]. HMR_7981, no gene assigned.
- 16-glucuronide-estriol [cytosol] <=> 16-glucuronide-estriol [endoplasmic reticulum]. HMR_7985, no gene assigned.
- 5alpha-dihydrotestosterone-glucuronide [cytosol] <=> 5alpha-dihydrotestosterone-glucuronide [endoplasmic reticulum]. HMR_7989, no gene assigned.
- sphingosine-1-phosphate [cytosol] <=> sphingosine-1-phosphate [endoplasmic reticulum]. HMR_8234, no gene assigned.
- sphinganine-1-phosphate [cytosol] <=> sphinganine-1-phosphate [endoplasmic reticulum]. HMR_8239, no gene assigned.
- D-glucurono-6,3-lactone [cytosol] <=> D-glucurono-6,3-lactone [endoplasmic reticulum]. HMR_8350, no gene assigned.
- testosterone glucuronide [cytosol] <=> testosterone glucuronide [endoplasmic reticulum]. HMR_8851, no gene assigned.
- thromboxane A2 [cytosol] <=> thromboxane A2 [endoplasmic reticulum]. HMR_8855, no gene assigned.
- leukotriene A4 [cytosol] <=> leukotriene A4 [endoplasmic reticulum]. HMR_8914, no gene assigned.
- mannose [endoplasmic reticulum] => mannose [cytosol]. HMR_8919, no gene assigned.
- acetyl-CoA [cytosol] <=> acetyl-CoA [endoplasmic reticulum]. Acetyl Coenzyme A Transport, encoded by SLC33A1.
- bilirubin-monoglucuronoside [cytosol] <=> bilirubin-monoglucuronoside [endoplasmic reticulum]. Glucuronidated Compound Transport, no gene assigned.
- Pi [endoplasmic reticulum] <=> Pi [cytosol]. Phosphate Transport, Endoplasmic Reticulum, encoded by SLC37A4. PMID 11879177.
- Chenodeoxycholate [cytosol] <=> Chenodeoxycholate [endoplasmic reticulum]. Facilitated Diffusion, no gene assigned. PMID 15975683.
- 7alpha-hydroxycholest-4-en-3-one [endoplasmic reticulum] + ATP [endoplasmic reticulum] + H2O [endoplasmic reticulum] => 7alpha-hydroxycholest-4-en-3-one [cytosol] + ADP [endoplasmic reticulum] + H+ [endoplasmic reticulum] + Pi [endoplasmic reticulum]. Active Transport, no gene assigned. PMID 12543708.
- 2 5(S)-HPETE [cytosol] <=> 2 5(S)-HPETE [endoplasmic reticulum]. Transport of 5-HPETE into the Enterocytes, encoded by FABP1. PMID 9555061, 9054409, 9082452.
- 2 oleate [cytosol] <=> 2 oleate [endoplasmic reticulum]. Transport of Octadecenoyl Coeznyme A into the Enterocytes, encoded by FABP1. PMID 9555061, 9054409, 9082452.
- 2 PE-LD pool [cytosol] <=> 2 PE-LD pool [endoplasmic reticulum]. Transport of Lysophosphatidylethanolamine, encoded by FABP1. PMID 9555061, 9054409, 9082452.
- 2 palmitoyl-CoA [cytosol] <=> 2 palmitoyl-CoA [endoplasmic reticulum]. Transport of Palmitoyl Coenzyme A, encoded by FABP1. PMID 9555061, 9054409, 9082452.
- farnesyl-PP [cytosol] <=> farnesyl-PP [endoplasmic reticulum]. Transport of Farnesyl Diphosphate into the Endoplasmic Reticulum, no gene assigned.
- lithocholate [endoplasmic reticulum] <=> lithocholate [cytosol]. Transport of Lithocholate, Intracellular, no gene assigned.
- cortisone [endoplasmic reticulum] <=> cortisone [cytosol]. Intracellular Transport of Cortisone, no gene assigned. PMID 20649839, 16317684.
- 16alpha-hydroxydehydroepiandrosterone [endoplasmic reticulum] + ATP [cytosol] + H2O [cytosol] => ADP [cytosol] + H+ [cytosol] + Pi [cytosol] + 16alpha-hydroxydehydroepiandrosterone [cytosol]. Transport of 16Alpha-Hydroxydehydroepiandrosterone, Endoplasmatic Reticulum, no gene assigned. PMID 15290871.
- cocaine [cytosol] <=> cocaine [endoplasmic reticulum]. Transport of Cocaine, Endoplasmic Reticulum, no gene assigned.
- Phytoceramide [cytosol] => Phytoceramide [endoplasmic reticulum]. Phytoceramide Transport, Endoplasmatic Reticulum, no gene assigned.
- dihydroceramide pool [cytosol] => dihydroceramide pool [endoplasmic reticulum]. Dihydroceramide Transport, Endoplasmatic Reticulum, no gene assigned.
- UDP-glucuronate [cytosol] + UMP [endoplasmic reticulum] <=> UDP-glucuronate [endoplasmic reticulum] + UMP [cytosol]. HMR_4880, encoded by SLC35D1.
- UDP-glucuronate [endoplasmic reticulum] + UMP [cytosol] <=> UDP-glucuronate [cytosol] + UMP [endoplasmic reticulum]. UDPglca Endoplasmic Reticulum Transport via UMP Antiport, encoded by SLC35D1. PMID 11322953.
- UDP-N-acetylglucosamine [cytosol] + UMP [endoplasmic reticulum] => UDP-N-acetylglucosamine [endoplasmic reticulum] + UMP [cytosol]. HMR_4881, encoded by SLC35D2.
- UDP-galactose [cytosol] + UMP [endoplasmic reticulum] => UDP-galactose [endoplasmic reticulum] + UMP [cytosol]. HMR 6385, encoded by SLC35A2.
- etiocholanolone [cytosol] <=> etiocholanolone [endoplasmic reticulum]. HMR 9177, no gene assigned.
- ATP [cytosol] + etiocholanolone [endoplasmic reticulum] + H2O [cytosol] => ADP [cytosol] + etiocholanolone [cytosol] + H+ [cytosol] + Pi [cytosol]. Transport of 3Alpha-Hydroxy-5Beta-Androstan-17-One, Endoplasmatic Reticulum, no gene assigned. PMID 15290871.

Genes: SLC27A5, SLC27A2, CYP8B1, PCTP, DAGLA, DAGLB, VAPA, CERT1, VAPB, CSNK1G2, PPM1L, PRKD1, PTGS2, PTGS1, SLC22A5, GPI, SLC37A4, SLC35D1, SLC35D2, SLC19A1, SLC2A1, SLC17A7, SLC17A3, SLC35A2, SLCO1A2, SLCO4A1, SLCO1B3, SLCO1B1, SLCO1C1, SLC33A1, FABP1

Subsystem: Transport, endoplasmic reticular